Amino acids and related molecules in an organism that the file does not name
Subsystem of model_carveme (Halo-GEM), a genome-scale metabolic model of an organism that the file does not name. It holds 6 reactions and 3 genes.
The model file names no subsystems; reactions are grouped by the subsystem or pathway that their identifiers have in BiGG, VMH, KEGG or MetaCyc, so a group may be only a fragment of its pathway.

- (R)-2,3-Dihydroxy-3-methylpentanoate -> H2O + R 2 Oxo 3 methylpentanoate in the cytosol. Dihydroxy acid dehydratase  2 3 dihydroxy 3 methylpentanoate, encoded by G_g0129.
- H2O + L-Isoleucine + NAD+ <-> H+ + NADH + Ammonium + R 2 Oxo 3 methylpentanoate in the cytosol. Isoleucine dehydrogenase (EC 1.4.1.20, 1.4.1.9), no gene assigned.
- H+ + H2O + 1-(5-Phosphoribosyl)-AMP -> 1-(5-Phosphoribosyl)-5-[(5-phosphoribosylamino)methylideneamino]imidazole-4-carboxamide in the cytosol. Phosphoribosyl AMP cyclohydrolase (EC 3.5.4.19), encoded by G_g3860.
- O-Succinyl-L-homoserine + Methanethiol -> H+ + L-Methionine + Succinate in the cytosol. O succinylhomoserine lyase  methanethiol (EC 4.2.99.9), no gene assigned.
- Hydrogen peroxide + L-Methionine -> H2O + L Methionine S oxide in the cytosol. L methionine S oxide reductase  H2O2, encoded by G_g0886.
- Reduced thioredoxin + L Methionine S oxide -> H2O + L-Methionine + Oxidized thioredoxin in the cytosol. L methionine S oxide reductase  trdrd (EC 1.8.4.13, 1.8.4.14), encoded by G_g0886.